Reactions with no subsystem in Thermaerobacter marianensis (strain ATCC 700841 / DSM 12885 / JCM 10246 / 7p75a) (part 3 of 4)
Subsystem of Path2Models BMID000000140967, a genome-scale metabolic model of Thermaerobacter marianensis (strain ATCC 700841 / DSM 12885 / JCM 10246 / 7p75a). It holds 598 reactions and 358 genes.

287. MNXR36198_i, EC 2.7.8.13
   UDP-N-acetylmuramoyl-L-alanyl-gamma-D-glutamyl-L-lysyl-D-alanyl-D-alanine(3-) + ditrans,octacis-undecaprenyl phosphate <=> undecaprenyldiphosphonato-N-acetylmuramoyl-L-alanyl-D-gamma-glutamyl-L-lysyl-D-alanyl-D-alanine + UMP(2-)  (intracellular)
   Genes: MetaCyc_GHKT_903_MONOMER

288. UDP-N-acetyl-D-mannosamine:N-acetyl-beta-D-glucosaminyldiphosphoundecaprenol beta-1,4-N-acetylmannosaminyltransferase (MNXR56891_i), EC 2.4.1.187
   H(+) + UDP + N-acetyl-beta-D-mannosaminyl-(1->4)-N-acetyl-D-glucosaminyl undecaprenyl diphosphate <=> N-acetyl-D-glucosaminyldiphospho-ditrans,octacis-undecaprenol + UDP-N-acetyl-alpha-D-mannosamine  (intracellular)
   Genes: MetaCyc_GHKT_668_MONOMER
   KEGG R05566, R06129

289. MNXR21181_i
   4 H2O + 2 a peptidoglycan dimer (mycobacteria) <=> H(+) + a peptidoglycan with L,D cross-links (mycobacteria) + 4 D-alanine zwitterion + ω, mono-trans,octa-cis-decaprenyl diphosphate  (intracellular)

290. MNXR62278_i, EC 3.4.16.4
   H(+) + a peptidoglycan with D,D cross-link (S. aureus) + 4 D-alanine zwitterion + Undecaprenyl diphosphate <=> 2 a peptidoglycan dimer (S. aureus) + 3 H2O  (intracellular)
   Genes: MetaCyc_GHKT_1086_MONOMER or MetaCyc_GHKT_1089_MONOMER or MetaCyc_GHKT_1180_MONOMER or MetaCyc_GHKT_1322_MONOMER

291. MNXR62347_i, EC 2.4.1.129
   H(+) + a peptidoglycan dimer (S. aureus) + Undecaprenyl diphosphate <=> 2 undecaprenyldiphospho-N-acetyl-(N-acetylglucosaminyl)muramoyl-L-alanyl-D-isoglutaminyl-(glycyl)5-L-lysyl-D-alanyl-D-alanine  (intracellular)
   Genes: MetaCyc_GHKT_651_MONOMER or MetaCyc_GHKT_876_MONOMER or MetaCyc_GHKT_900_MONOMER or MetaCyc_GHKT_2259_MONOMER or MetaCyc_GHKT_2402_MONOMER

292. MNXR19851_i, EC 3.4.16.4
   D-alanine zwitterion + a N-acetylglucosamine--N-acetylmuramyl-(tetrapeptide) pyrophosphoryl-undecaprenol <=> a lipid II + H2O  (intracellular)
   Genes: MetaCyc_GHKT_1086_MONOMER or MetaCyc_GHKT_1089_MONOMER or MetaCyc_GHKT_1180_MONOMER or MetaCyc_GHKT_1322_MONOMER

293. MNXR62358_i, EC 3.4.16.4
   H(+) + a peptidoglycan with D,D cross-link (E. faecium) + 4 D-alanine zwitterion + Undecaprenyl diphosphate <=> 2 a peptidoglycan dimer (E. faeciums) + 3 H2O  (intracellular)
   Genes: MetaCyc_GHKT_1086_MONOMER or MetaCyc_GHKT_1089_MONOMER or MetaCyc_GHKT_1180_MONOMER or MetaCyc_GHKT_1322_MONOMER

294. MNXR62357_i, EC 2.4.1.129
   H(+) + a peptidoglycan dimer (E. faeciums) + Undecaprenyl diphosphate <=> 2 N-acetylmuramoyl-L-alanyl-D-isoglutaminyl-N-(β-D-asparaginyl)-L-lysyl-D-alanyl-D-alanine-diphosphoundecaprenyl-N-acetylglucosamine  (intracellular)
   Genes: MetaCyc_GHKT_651_MONOMER or MetaCyc_GHKT_876_MONOMER or MetaCyc_GHKT_900_MONOMER or MetaCyc_GHKT_2259_MONOMER or MetaCyc_GHKT_2402_MONOMER

295. MNXR62348_i, EC 3.4.16.4
   a peptidoglycan dimer (meso-diaminopimelate containing) + 2 H2O <=> a peptidoglycan with D,D cross-links (meso-diaminopimelate containing) + 2 D-alanine zwitterion + Undecaprenyl diphosphate  (intracellular)
   Genes: MetaCyc_GHKT_1086_MONOMER or MetaCyc_GHKT_1089_MONOMER or MetaCyc_GHKT_1180_MONOMER or MetaCyc_GHKT_1322_MONOMER

296. MNXR62356_i, EC 3.4.16.-
   H(+) + a peptidoglycan tetramer with L,D cross-links (L-lys-D-Asn-L-Lys) + 4 D-alanine zwitterion + Undecaprenyl diphosphate <=> 2 a peptidoglycan dimer (tetrapeptide) + 3 H2O  (intracellular)

297. MNXR62355_i, EC 2.4.1.129
   H(+) + a peptidoglycan dimer (tetrapeptide) + Undecaprenyl diphosphate <=> 2 N-acetylmuramoyl-L-alanyl-D-isoglutaminyl-N-(β-D-asparaginyl)-L-lysyl-D-alanine-diphosphoundecaprenyl-N-acetylglucosamine  (intracellular)
   Genes: MetaCyc_GHKT_651_MONOMER or MetaCyc_GHKT_876_MONOMER or MetaCyc_GHKT_900_MONOMER or MetaCyc_GHKT_2259_MONOMER or MetaCyc_GHKT_2402_MONOMER

298. MNXR21402_i
   N-acetylmuramoyl-L-alanyl-D-isoglutaminyl-N-(β-D-asparatyl)-L-lysyl-D-alanine-diphosphoundecaprenyl-N-acetylglucosamine + NH4(+) <=> N-acetylmuramoyl-L-alanyl-D-isoglutaminyl-N-(β-D-asparaginyl)-L-lysyl-D-alanine-diphosphoundecaprenyl-N-acetylglucosamine + H2O  (intracellular)

299. MNXR35070_i, EC 3.4.17.14
   D-alanine zwitterion + UDP-N-acetylmuramoyl-L-alanyl-γ-D-glutamyl-L-lysyl-D-alanine <=> UDP-N-acetylmuramoyl-L-alanyl-gamma-D-glutamyl-L-lysyl-D-alanyl-D-alanine(3-) + H2O  (intracellular)

300. MNXR26369_i, EC 6.3.2.10
   H(+) + UDP-N-acetylmuramoyl-L-alanyl-gamma-D-glutamyl-L-lysyl-D-alanyl-D-alanine(3-) + ADP + phosphate <=> ATP + D-alanyl-D-alanine + UDP-N-acetylmuramoyl-L-alanyl-D-gamma-glutamyl-L-lysine(3-)  (intracellular)
   Genes: MetaCyc_GHKT_902_MONOMER

301. MNXR61525_i, EC 2.4.1.129
   undecaprenyldiphosphonato-N-acetyl-(N-acetylglucosaminyl)muramoyl-L-alanyl-gamma-D-glutamyl-L-lysyl-D-alanyl-D-alanine + peptidoglycan <=> peptidoglycan + Undecaprenyl diphosphate  (intracellular)
   Genes: MetaCyc_GHKT_651_MONOMER or MetaCyc_GHKT_876_MONOMER or MetaCyc_GHKT_900_MONOMER or MetaCyc_GHKT_2259_MONOMER or MetaCyc_GHKT_2402_MONOMER

302. MNXR64195_i, EC 2.7.8.-
   a prenyl-P-P-GlcNAc-ManNAc-P-Gro-(P-Gro)m-(Glc)n + peptidoglycan <=> a peptidoglycan-P-GlcNAc-ManNAc-P-Gro-(P-Gro)m(Glc)n + ditrans,octacis-undecaprenyl phosphate  (intracellular)

303. MNXR63920_i, EC 2.4.1.129
   H(+) + a peptidoglycan dimer (meso-diaminopimelate containing) + Undecaprenyl diphosphate <=> 2 N-acetylmuramoyl-L-alanyl-D-glutamyl-meso-2,6-diaminopimelyl-D-alanyl-D-alanine-diphosphoundecaprenyl-N-acetylglucosamine  (intracellular)
   Genes: MetaCyc_GHKT_651_MONOMER or MetaCyc_GHKT_876_MONOMER or MetaCyc_GHKT_900_MONOMER or MetaCyc_GHKT_2259_MONOMER or MetaCyc_GHKT_2402_MONOMER

304. MNXR61914_i, EC 1.9.3.1
   2 H2O + 4 ferricytochrome c <=> 4 a reduced c-type cytochrome + dioxygen  (intracellular)
   Genes: MetaCyc_GHKT_283_MONOMER or MetaCyc_GHKT_284_MONOMER or MetaCyc_GHKT_432_MONOMER or MetaCyc_GHKT_434_MONOMER or MetaCyc_GHKT_435_MONOMER or MetaCyc_GHKT_436_MONOMER or MetaCyc_GHKT_1634_MONOMER or MetaCyc_GHKT_1636_MONOMER or MetaCyc_GHKT_433_MONOMER or MetaCyc_GHKT_1635_MONOMER

305. MNXR62051_i, EC 1.7.2.1
   H2O + nitric oxide + ferricytochrome c <=> 2 H(+) + nitrite + a reduced c-type cytochrome  (intracellular)
   Genes: MetaCyc_GHKT_1545_MONOMER

306. MNXR63083_i, EC 1.7.2.-
   3 H(+) + a reduced c-type cytochrome + nitric oxide <=> ferricytochrome c + hydroxylamine  (intracellular)

307. MNXR62554_i, EC 1.7.2.4
   H2O + 2 ferricytochrome c + dinitrogen <=> 2 H(+) + 2 a reduced c-type cytochrome + dinitrogen oxide  (intracellular)

308. MNXR62050_i, EC 1.7.2.5
   H2O + 2 ferricytochrome c + dinitrogen oxide <=> 2 H(+) + 2 a reduced c-type cytochrome + 2 nitric oxide  (intracellular)

309. R09996 (MNXR21517_i)
   dioxygen + dinitrogen <=> 2 nitric oxide  (intracellular)
   KEGG R09996

310. MNXR22557_i
   pyruvate + hydroxylamine <=> H2O + pyruvate oxime  (intracellular)

311. MNXR19333_i, EC 1.13.12.16
   nitroethane + dioxygen <=> nitrite + acetaldehyde + MNXM9214_i  (intracellular)
   Genes: MetaCyc_GHKT_1999_MONOMER

312. MNXR22215_i
   2 Fe(2+) + 2 dioxygen <=> 2 Fe(3+) + 2 superoxide  (intracellular)

313. MNXR62621_i
   H(+) + Fe(2+) + hydrogen peroxide <=> Fe(3+) + H2O + hydroxyl  (intracellular)

314. MNXR62372_i
   H(+) + 8-oxo-dGTP <=> dGTP(3-) + hydroxyl  (intracellular)

315. MNXR62371_i
   H(+) + 8-oxo-GTP <=> GTP + hydroxyl  (intracellular)

316. MNXR24366_i
   H2O + dGTP(3-) + an oxidized flavodoxin <=> a reduced flavodoxin + GTP  (intracellular)

317. MNXR24364_i
   H2O + an oxidized flavodoxin + dUTP(3-) <=> UTP (3-) + a reduced flavodoxin  (intracellular)

318. MNXR24363_i
   H2O + dCTP(3-) + an oxidized flavodoxin <=> a reduced flavodoxin + CTP(3-)  (intracellular)

319. MNXR24365_i
   H2O + dATP + an oxidized flavodoxin <=> ATP + a reduced flavodoxin  (intracellular)

320. MNXR63932_i, EC 2.7.7.41
   H(+) + a 1,2-diacylglycerol-3-phosphate + CTP(3-) <=> diphosphate(3-) + a CDP-2,3,4-saturated-diacylglycerol  (intracellular)
   Genes: MetaCyc_GHKT_1045_MONOMER

321. MNXR22341_i, EC 6.2.1.3
   diphosphate(3-) + AMP + 3-[(3aS,4S,7aS)-7a-methyl-1,5-dioxo-octahydro-1H-inden-4-yl]propanoyl-CoA <=> CoA + ATP + 9,17-dioxo-1,2,3,4,10,19-hexanorandrostan-5-oate  (intracellular)

322. MNXR55232_i
   2-Amino-4-hydroxy-6-hydroxymethyl-7,8-dihydropteridine diphosphate + 4-(β-D-ribofuranosyl)aminobenzene-5'-phosphate <=> 2 H(+) + diphosphate(3-) + 7,8-H2pterin-6-yl-methyl-4-(β-D-ribofuranosyl)aminobenzene 5'-phosphate  (intracellular)
   Genes: MetaCyc_GHKT_158_MONOMER

323. diphosphate phosphohydrolase (MNXR4373_i), EC 3.6.1.1
   H(+) + 2 phosphate <=> diphosphate(3-) + H2O  (intracellular)
   Genes: MetaCyc_GHKT_532_MONOMER or MetaCyc_GHKT_2290_MONOMER
   KEGG R00004

324. MNXR62071_i, EC 2.7.7.19
   ATP + messenger RNA <=> diphosphate(3-) + messenger RNA  (intracellular)
   Genes: MetaCyc_GHKT_155_MONOMER

325. MNXR63196_i, EC 6.3.4.19
   2 H(+) + diphosphate(3-) + AMP + a [tRNAIle2]-2-lysidine34 <=> a [tRNAIle2]-cytidine34 + ATP + L-lysinium(1+)  (intracellular)
   Genes: MetaCyc_GHKT_153_MONOMER

326. MNXR63935_i, EC 2.5.1.75
   Dimethylallyl diphosphate + polynucleotide <=> diphosphate(3-) + a tRNA containing N6-dimethylallyladenosine  (intracellular)
   Genes: MetaCyc_GHKT_1112_MONOMER

327. MNXR20784_i, EC 6.3.4.5
   H(+) + canavaninosuccinate + diphosphate(3-) + AMP <=> O-ureidohomoserine + ATP + L-aspartate(1-)  (intracellular)
   Genes: MetaCyc_GHKT_569_MONOMER

328. MNXR63945_i, EC 3.1.7.2
   H(+) + diphosphate(3-) + GTP <=> H(+) + guanosine 3'-diphosphate 5'-triphosphate + H2O  (intracellular)
   Genes: MetaCyc_GHKT_1281_MONOMER

329. MNXR61848_i, EC 6.2.1.16
   diphosphate(3-) + AMP + acetoacetyl-CoA <=> CoA + acetoacetate + ATP  (intracellular)
   Genes: MetaCyc_GHKT_2047_MONOMER

330. MNXR64155_i, EC 2.8.3.5
   acetoacetate + succinyl-CoA <=> succinate(2-) + acetoacetyl-CoA  (intracellular)

331. MNXR62395_i, EC 2.3.1.194
   H(+) + acetyl-CoA(4-) + malonyl-CoA <=> CoA + CO(2) + acetoacetyl-CoA  (intracellular)
   Genes: MetaCyc_GHKT_2047_MONOMER

332. MNXR62429_i, EC 1.1.1.35
   H(+) + NADH(2-) + acetoacetyl-CoA <=> (S)-3-hydroxybutanoyl-CoA(4-) + NAD(+)  (intracellular)
   Genes: MetaCyc_GHKT_2174_MONOMER or MetaCyc_GHKT_933_MONOMER

333. MNXR61444_i, EC 1.1.1.211, 1.1.1.35
   H(+) + NADH(2-) + 3-oxo-fatty acyl-CoA(4-) <=> a (3S)-3-hydroxyacyl-CoA + NAD(+)  (intracellular)
   Genes: MetaCyc_GHKT_2174_MONOMER or MetaCyc_GHKT_933_MONOMER

334. MNXR20333_i, EC 4.2.1.17, 4.2.1.74
   H2O + a trans-2-enoyl-CoA <=> a (3S)-3-hydroxyacyl-CoA  (intracellular)
   Genes: MetaCyc_GHKT_554_MONOMER or MetaCyc_GHKT_1121_MONOMER or MetaCyc_GHKT_1521_MONOMER or MetaCyc_GHKT_1790_MONOMER or MetaCyc_GHKT_1447_MONOMER or MetaCyc_GHKT_2175_MONOMER

335. 4-(phosphonooxy)threonine:NAD oxidoreductase (MNXR16307_i), EC 1.1.1.262
   NADH(2-) + 3-ammonio-2-oxopropyl phosphate(1-) + CO(2) <=> 4-(phosphonooxy)-L-threonine + NAD(+)  (intracellular)
   Genes: MetaCyc_GHKT_2060_MONOMER
   KEGG R05837

336. MNXR26379_i, EC 1.17.1.4
   2 H(+) + NADH(2-) + urate <=> 9H-xanthine + H2O + NAD(+)  (intracellular)
   Genes: MetaCyc_GHKT_575_MONOMER or MetaCyc_GHKT_1517_MONOMER

337. MNXR37719_i, EC 1.5.1.-
   5,6,7,8-tetrahydrobiopterin + NAD(+) <=> H(+) + NADH(2-) + 7,8-dihydrobiopterin  (intracellular)

338. MNXR37718_i, EC 4.2.1.96
   4a-hydroxytetrahydrobiopterin <=> H2O + 7,8-dihydrobiopterin  (intracellular)
   Genes: MetaCyc_GHKT_1479_MONOMER

339. MNXR22348_i
   NADH(2-) + H2O <=> (6S)-6beta-hydroxy-1,4,5,6-tetrahydronicotinamide adenine dinucleotide  (intracellular)

340. MNXR22349_i
   NADH(2-) + H2O <=> (6R)-6beta-hydroxy-1,4,5,6-tetrahydronicotinamide adenine dinucleotide  (intracellular)

341. MNXR9877_i, EC 3.6.1.18, 3.6.1.22, 3.6.1.9
   2 H(+) + AMP + NMNH <=> NADH(2-) + H2O  (intracellular)
   Genes: MetaCyc_GHKT_522_MONOMER

342. RXN0-7024
   (-)-ureidoglycolate + NAD(+) <=> oxalurate + NADH(2-) + H(+)  (intracellular)

343. MNXR62610_i, EC 1.1.1.35
   H(+) + NADH(2-) + 3-oxodecanoyl-CoA <=> (S)-3-hydroxydecanoyl-CoA + NAD(+)  (intracellular)
   Genes: MetaCyc_GHKT_2174_MONOMER or MetaCyc_GHKT_933_MONOMER

344. MNXR62629_i, EC 1.1.1.35
   H(+) + NADH(2-) + 3-oxohexanoyl-CoA <=> (S)-3-hydroxyhexanoyl-CoA + NAD(+)  (intracellular)
   Genes: MetaCyc_GHKT_2174_MONOMER or MetaCyc_GHKT_933_MONOMER

345. MNXR21331_i, EC 1.1.1.35
   H(+) + NADH(2-) + 4-hydroxybenzoyl-acetyl-CoA <=> 3-(4-hydroxyphenyl)-3-hydroxy-propionyl-CoA + NAD(+)  (intracellular)
   Genes: MetaCyc_GHKT_2174_MONOMER or MetaCyc_GHKT_933_MONOMER

346. MNXR21330_i, EC 4.2.1.17
   H2O + 4-coumaroyl-CoA <=> 3-(4-hydroxyphenyl)-3-hydroxy-propionyl-CoA  (intracellular)
   Genes: MetaCyc_GHKT_554_MONOMER or MetaCyc_GHKT_1121_MONOMER or MetaCyc_GHKT_1521_MONOMER or MetaCyc_GHKT_1790_MONOMER or MetaCyc_GHKT_1447_MONOMER or MetaCyc_GHKT_2175_MONOMER

347. MNXR23951_i, EC 1.3.1.9
   H(+) + NADH(2-) + a trans-Δ2-decenoyl-[acp] <=> a decanoyl-[acp] + NAD(+)  (intracellular)
   Genes: MetaCyc_GHKT_1344_MONOMER

348. MNXR22345_i, EC 1.1.1.35
   H(+) + NADH(2-) + 3-[(3aS,4S,5R,7aS)-5-hydroxy-7a-methyl-1-oxo-octahydro-1H-inden-4-yl]-3-oxopropanoyl-CoA <=> NAD(+) + 3-[(3aS,4S,5R,7aS)-5-hydroxy-7a-methyl-1-oxo-octahydro-1H-inden-4-yl]-3-hydroxypropanoyl-CoA  (intracellular)
   Genes: MetaCyc_GHKT_2174_MONOMER or MetaCyc_GHKT_933_MONOMER

349. MNXR22344_i, EC 4.2.1.-
   H2O + (2E)-3-[(3aS,4S,5R,7aS)-5-hydroxy-7a-methyl-1-oxo-octahydro-1H-inden-4-yl]prop-2-enoyl-CoA <=> 3-[(3aS,4S,5R,7aS)-5-hydroxy-7a-methyl-1-oxo-octahydro-1H-inden-4-yl]-3-hydroxypropanoyl-CoA  (intracellular)

350. MNXR23954_i, EC 1.3.1.9
   H(+) + NADH(2-) + a trans hexadecenoyl-[acp] <=> a palmitoyl-[acp] + NAD(+)  (intracellular)
   Genes: MetaCyc_GHKT_1344_MONOMER

351. MNXR37887_i, EC 3.1.2.14
   H2O + a palmitoyl-[acp] <=> H(+) + palmitate + holo-[acyl-carrier protein]  (intracellular)

352. MNXR63775_i, EC 3.1.2.14
   H2O + a stearoyl-[acp] <=> H(+) + stearate + holo-[acyl-carrier protein]  (intracellular)

353. MNXR62757_i, EC 2.3.1.181
   holo-[acyl-carrier protein] + a [glycine-cleavage complex H protein] N6-octanoyl-L-lysine <=> an octanoyl-[acp] + glycine cleavage system lipoyl carrier  (intracellular)
   Genes: MetaCyc_GHKT_1703_MONOMER

354. MNXR63794_i, EC 2.3.1.41
   H(+) + an octanoyl-[acp] + malonyl-CoA <=> CoA + CO(2) + a 3-oxo-decanoyl-[acp]  (intracellular)
   Genes: MetaCyc_GHKT_983_MONOMER or MetaCyc_GHKT_987_MONOMER

355. MNXR64018_i, EC 2.3.1.41
   a cis-delta19-C38:1-[acp] + a malonyl-[acp] <=> a cis-delta21-3-oxo-C40:1-[acp] + CO(2) + holo-[acyl-carrier protein]  (intracellular)
   Genes: MetaCyc_GHKT_983_MONOMER or MetaCyc_GHKT_987_MONOMER

356. RXN3O-1803
   a palmitoyl-[acp] + a malonyl-[acp] <=> a 3-oxo-stearoyl-[acp] + CO(2) + holo-[acyl-carrier protein]  (intracellular)
   Genes: MetaCyc_GHKT_983_MONOMER or MetaCyc_GHKT_987_MONOMER

357. MNXR63788_i, EC 2.3.1.41
   H(+) + a palmitoyl-[acp] + malonyl-CoA <=> a 3-oxo-stearoyl-[acp] + CoA + CO(2)  (intracellular)
   Genes: MetaCyc_GHKT_983_MONOMER or MetaCyc_GHKT_987_MONOMER

358. MNXR23932_i, EC 1.1.1.100
   H(+) + a 3-oxo-stearoyl-[acp] + NADPH <=> a (R)-3-hydroxystearoyl-[acp] + NADP(+)  (intracellular)
   Genes: MetaCyc_GHKT_985_MONOMER or MetaCyc_GHKT_1849_MONOMER

359. MNXR23933_i, EC 4.2.1.59
   a trans-octadec-2-enoyl-[acp] + H2O <=> a (R)-3-hydroxystearoyl-[acp]  (intracellular)
   Genes: MetaCyc_GHKT_204_MONOMER

360. MNXR3146_i, EC 1.1.1.86
   H(+) + (S)-2-hydroxy-2-ethyl-3-oxobutanoate + NADPH <=> (2R,3R)-2,3-dihydroxy-3-methylpentanoate + NADP(+)  (intracellular)
   Genes: MetaCyc_GHKT_1811_MONOMER

361. MNXR20331_i, EC 1.3.1.10
   H(+) + a trans-2-enoyl-[acyl-carrier protein] + NADPH <=> NADP(+) + a 2,3,4-saturated fatty acyl-[acp]  (intracellular)

362. MNXR36837_i, EC 2.3.1.41
   CO(2) + a 3-oxoacyl-[acp] + holo-[acyl-carrier protein] <=> a 2,3,4-saturated fatty acyl-[acp] + a malonyl-[acp]  (intracellular)
   Genes: MetaCyc_GHKT_983_MONOMER or MetaCyc_GHKT_987_MONOMER

363. MNXR20330_i, EC 1.3.1.9
   H(+) + NADH(2-) + a trans-2-enoyl-[acyl-carrier protein] <=> a 2,3,4-saturated fatty acyl-[acp] + NAD(+)  (intracellular)
   Genes: MetaCyc_GHKT_1344_MONOMER

364. MNXR23950_i, EC 1.3.1.9
   H(+) + NADH(2-) + a trans oct-2-enoyl-[acp] <=> an octanoyl-[acp] + NAD(+)  (intracellular)
   Genes: MetaCyc_GHKT_1344_MONOMER

365. MNXR23953_i, EC 1.3.1.9
   H(+) + NADH(2-) + a trans tetradec-2-enoyl-[acp] <=> a myristoyl-[acp] + NAD(+)  (intracellular)

366. MNXR63797_i, EC 2.3.1.41
   H(+) + a myristoyl-[acp] + malonyl-CoA <=> CoA + CO(2) + a 3-oxo-palmitoyl-[acp]  (intracellular)
   Genes: MetaCyc_GHKT_983_MONOMER or MetaCyc_GHKT_987_MONOMER

367. MNXR37885_i, EC 2.3.1.41
   CO(2) + a 3-oxo-palmitoyl-[acp] + holo-[acyl-carrier protein] <=> a myristoyl-[acp] + a malonyl-[acp]  (intracellular)

368. MNXR64033_i, EC 2.3.1.41
   a cis-delta7-C26:1-[acp] + a malonyl-[acp] <=> a cis-delta9-3-oxo-C28:1-[acp] + CO(2) + holo-[acyl-carrier protein]  (intracellular)
   Genes: MetaCyc_GHKT_983_MONOMER or MetaCyc_GHKT_987_MONOMER

369. MNXR37413_i, EC 2.3.1.41
   a 3-oxo-pimelyl-[acp] methyl ester + CO(2) + holo-[acyl-carrier protein] <=> a glutaryl-[acp] methyl ester + a malonyl-[acp]  (intracellular)
   Genes: MetaCyc_GHKT_983_MONOMER or MetaCyc_GHKT_987_MONOMER

370. MNXR64084_i, EC 2.3.1.41
   a cis-delta15-C34:1-[acp] + a malonyl-[acp] <=> a cis-delta17-3-oxo-C36:1-[acp] + CO(2) + holo-[acyl-carrier protein]  (intracellular)
   Genes: MetaCyc_GHKT_983_MONOMER or MetaCyc_GHKT_987_MONOMER

371. MNXR64086_i, EC 1.1.1.100
   H(+) + a cis-delta17-3-oxo-C36:1-[acp] + NADPH <=> a cis-delta17-3-hydroxyC36:1-[acp] + NADP(+)  (intracellular)
   Genes: MetaCyc_GHKT_985_MONOMER or MetaCyc_GHKT_1849_MONOMER

372. MNXR20971_i, EC 1.3.1.10
   H(+) + a trans-Δ3-cis-Δ9-hexadecenoyl-[acp] + NADPH <=> NADP(+) + a palmitoleoyl-[acp]  (intracellular)

373. MNXR24132_i, EC 1.3.1.10
   H(+) + a trans-Δ3-cis-Δ5-dodecenoyl-[acp] + NADPH <=> a cis-Δ5-dodecenoyl-[acp] + NADP(+)  (intracellular)

374. MNXR37315_i, EC 2.3.1.41
   a 3-oxo-cis-Δ7-tetradecenoyl-[acp] + CO(2) + holo-[acyl-carrier protein] <=> a cis-Δ5-dodecenoyl-[acp] + a malonyl-[acp]  (intracellular)
   Genes: MetaCyc_GHKT_983_MONOMER or MetaCyc_GHKT_987_MONOMER

375. MNXR64009_i, EC 2.3.1.41
   a cis-delta17-C36:1-[acp] + a malonyl-[acp] <=> a cis-delta19-3-oxo-C38:1-[acp] + CO(2) + holo-[acyl-carrier protein]  (intracellular)
   Genes: MetaCyc_GHKT_983_MONOMER or MetaCyc_GHKT_987_MONOMER

376. MNXR64020_i, EC 2.3.1.41
   a cis-delta11-3-oxo-C30:1-[acp] + CO(2) + holo-[acyl-carrier protein] <=> a cis-delta9-C28:1-[acp] + a malonyl-[acp]  (intracellular)
   Genes: MetaCyc_GHKT_983_MONOMER or MetaCyc_GHKT_987_MONOMER

377. MNXR64045_i, EC 2.3.1.41
   a cis-delta5-C24:1-[acp] + a malonyl-[acp] <=> a cis-delta7-3-oxo-C26:1-[acp] + CO(2) + holo-[acyl-carrier protein]  (intracellular)
   Genes: MetaCyc_GHKT_983_MONOMER or MetaCyc_GHKT_987_MONOMER

378. MNXR64034_i, EC 2.3.1.41
   a cis-delta11-C30:1-[acp] + a malonyl-[acp] <=> a cis-delta13-3-oxo-C32:1-[acp] + CO(2) + holo-[acyl-carrier protein]  (intracellular)
   Genes: MetaCyc_GHKT_983_MONOMER or MetaCyc_GHKT_987_MONOMER

379. MNXR64047_i, EC 2.3.1.41
   a cis-delta13-C32:1-[acp] + a malonyl-[acp] <=> a cis-delta15-3-oxo-C34:1-[acp] + CO(2) + holo-[acyl-carrier protein]  (intracellular)
   Genes: MetaCyc_GHKT_983_MONOMER or MetaCyc_GHKT_987_MONOMER

380. MNXR64038_i, EC 2.3.1.41
   a cis-docos-3-enoyl-[acp] + a malonyl-[acp] <=> a cis-delta5-3-oxo-C24:1-[acp] + CO(2) + holo-[acyl-carrier protein]  (intracellular)
   Genes: MetaCyc_GHKT_983_MONOMER or MetaCyc_GHKT_987_MONOMER

381. MNXR64080_i, EC 1.1.1.100
   H(+) + a cis-delta5-3-oxo-C24:1-[acp] + NADPH <=> a cis-delta5-3-hydroxyC24:1-[acp] + NADP(+)  (intracellular)
   Genes: MetaCyc_GHKT_985_MONOMER or MetaCyc_GHKT_1849_MONOMER

382. RXN-14014
   (4S)-4-hydroxy-2,3,4,5-tetrahydro-(2S)-dipicolinate + NADPH + H(+) <=> (S)-2,3,4,5-tetrahydrodipicolinate(2-) + NADP(+) + H2O  (intracellular)
   Genes: MetaCyc_GHKT_1067_MONOMER

383. Hg:NADP+ oxidoreductase (MNXR7463_i), EC 1.16.1.1
   H(+) + mercury(0) + NADP(+) <=> Hg(2+) + NADPH  (intracellular)
   Genes: MetaCyc_GHKT_1647_MONOMER
   KEGG R02807

384. alkylmercury mercuric-lyase (alkane-forming) (MNXR56648_i), EC 4.99.1.2
   H(+) + alkylmercury <=> Hg(2+) + A  (intracellular)
   Genes: MetaCyc_GHKT_1646_MONOMER
   KEGG R03529

385. MNXR20754_i, EC 4.99.1.2
   H(+) + phenylmercury acetate <=> Hg(2+) + benzene + acetate  (intracellular)
   Genes: MetaCyc_GHKT_1646_MONOMER

386. MNXR37828_i, EC 1.14.13.-
   3 H(+) + NADP(+) + divinyl protochlorophyllide a <=> NADPH + 131-oxo-magnesium-protoporphyrin IX 13-monomethyl ester  (intracellular)

387. MNXR37827_i, EC 1.14.13.-
   3 H(+) + NADP(+) + 131-oxo-magnesium-protoporphyrin IX 13-monomethyl ester <=> NADPH + 131-hydroxy-magnesium-protoporphyrin IX 13-monomethyl ester  (intracellular)

388. MNXR52397_i, EC 1.14.13.-
   H2O + NADPH + magnesium-protoporphyrin IX 13-monomethyl ester <=> 3 H(+) + NADP(+) + 131-hydroxy-magnesium-protoporphyrin IX 13-monomethyl ester  (intracellular)

389. RXN-14023
   glycolaldehyde + H(+) + NADPH <=> ethylene glycol + NADP(+)  (intracellular)
   Genes: MetaCyc_GHKT_1842_MONOMER

390. MNXR62516_i, EC 1.2.1.-
   H(+) + H(+) + apo-4'-lycopenoate + NADPH <=> apo-4'-lycopenal + H2O + NADP(+)  (intracellular)
   Genes: MetaCyc_GHKT_1842_MONOMER

391. reduced-riboflavin:NADP+ oxidoreductase (MNXR2261_i), EC 1.5.1.30, 1.5.1.41
   2 H(+) + riboflavin + NADPH <=> H(+) + reduced riboflavin + NADP(+)  (intracellular)
   Genes: MetaCyc_GHKT_130_MONOMER or MetaCyc_GHKT_1833_MONOMER
   KEGG R05707

392. MNXR62989_i, EC 1.1.1.100
   H(+) + NADPH + 3-oxo-docosapentaenoyl-CoA <=> NADP(+) + 3-hydroxy-docosapentaenoyl-CoA  (intracellular)
   Genes: MetaCyc_GHKT_985_MONOMER or MetaCyc_GHKT_1849_MONOMER

393. MNXR23861_i, EC 1.1.1.100
   H(+) + NADPH + an acetoacetyl-[acp] <=> NADP(+) + a (R)-3-hydroxybutanoyl-[acp]  (intracellular)
   Genes: MetaCyc_GHKT_985_MONOMER or MetaCyc_GHKT_1849_MONOMER

394. MNXR20006_i, EC 4.2.1.59
   H2O + a crotonyl-[acp] <=> a (R)-3-hydroxybutanoyl-[acp]  (intracellular)
   Genes: MetaCyc_GHKT_204_MONOMER

395. MNXR62733_i, EC 1.1.1.100
   H(+) + NADPH + 3-oxo-eicosatrienoyl-CoA <=> NADP(+) + 3-hydroxy-eicosatrienoyl-CoA  (intracellular)
   Genes: MetaCyc_GHKT_985_MONOMER or MetaCyc_GHKT_1849_MONOMER

396. MNXR23864_i, EC 1.1.1.100
   H(+) + NADPH + a 3-oxo-hexanoyl-[acp] <=> an (R)-3-hydroxyhexanoyl-[acp] + NADP(+)  (intracellular)
   Genes: MetaCyc_GHKT_985_MONOMER or MetaCyc_GHKT_1849_MONOMER

397. MNXR23865_i, EC 4.2.1.59
   H2O + a trans hex-2-enoyl-[acp] <=> an (R)-3-hydroxyhexanoyl-[acp]  (intracellular)
   Genes: MetaCyc_GHKT_204_MONOMER

398. MNXR20969_i, EC 1.1.1.100
   H(+) + a 3-oxo-cis-Δ9-hexadecenoyl-[acp] + NADPH <=> a 3R-hydroxy cis Δ9-hexadecenoyl-[acp] + NADP(+)  (intracellular)
   Genes: MetaCyc_GHKT_985_MONOMER or MetaCyc_GHKT_1849_MONOMER

399. MNXR20970_i, EC 4.2.1.59
   a 3R-hydroxy cis Δ9-hexadecenoyl-[acp] <=> a trans-Δ3-cis-Δ9-hexadecenoyl-[acp] + H2O  (intracellular)
   Genes: MetaCyc_GHKT_204_MONOMER

400. MNXR62742_i, EC 1.1.1.100
   H(+) + NADPH + a 3-oxo-docosapentaenoyl [acp] <=> NADP(+) + 3R-hydroxy-docosapentaenoyl [acp]  (intracellular)
   Genes: MetaCyc_GHKT_985_MONOMER or MetaCyc_GHKT_1849_MONOMER

401. MNXR64056_i, EC 1.1.1.100
   H(+) + a cis,cis-delta7,25-3-oxo-C44:2-[acp] + NADPH <=> a cis,cis-delta7,25-3-hydroxyC44:2-[acp] + NADP(+)  (intracellular)
   Genes: MetaCyc_GHKT_985_MONOMER or MetaCyc_GHKT_1849_MONOMER

402. MNXR64017_i, EC 1.1.1.100
   H(+) + a cis,cis-delta15,33-3-oxo-C52:2-[acp] + NADPH <=> a cis,cis-delta15,33-3-hydroxy C52:2-[acp] + NADP(+)  (intracellular)
   Genes: MetaCyc_GHKT_985_MONOMER or MetaCyc_GHKT_1849_MONOMER

403. MNXR64024_i, EC 1.1.1.100
   H(+) + a cis,cis-delta5,23-3-oxo-C42:2-[acp] + NADPH <=> a cis,cis-delta5,23-3-hydroxyC42:2-[acp] + NADP(+)  (intracellular)
   Genes: MetaCyc_GHKT_985_MONOMER or MetaCyc_GHKT_1849_MONOMER

404. MNXR19616_i, EC 1.1.1.100
   H(+) + NADPH + a 3-oxoacyl-[acp] <=> NADP(+) + a (3R)-3-hydroxyacyl-[acyl-carrier protein]  (intracellular)
   Genes: MetaCyc_GHKT_985_MONOMER or MetaCyc_GHKT_1849_MONOMER

405. MNXR19611_i, EC 4.2.1.59
   H2O + a trans-2-enoyl-[acyl-carrier protein] <=> a (3R)-3-hydroxyacyl-[acyl-carrier protein]  (intracellular)
   Genes: MetaCyc_GHKT_204_MONOMER

406. MNXR61508_i, EC 2.3.1.41
   CO(2) + a 3-oxoacyl-[acp] + holo-[acyl-carrier protein] <=> a malonyl-[acp] + acyl-[acyl-carrier protein]  (intracellular)
   Genes: MetaCyc_GHKT_983_MONOMER or MetaCyc_GHKT_987_MONOMER

407. MNXR47463_i, EC 2.3.1.41
   CO(2) + an acetoacetyl-[acp] + holo-[acyl-carrier protein] <=> acetyl-[acyl-carrier protein] + a malonyl-[acp]  (intracellular)

408. MNXR62017_i, EC 2.3.1.39
   H(+) + holo-[acyl-carrier protein] + malonyl-CoA <=> CoA + a malonyl-[acp]  (intracellular)
   Genes: MetaCyc_GHKT_984_MONOMER

409. MNXR37790_i
   a 3-oxo-petroslinoyl-[acp] + CO(2) + holo-[acyl-carrier protein] <=> a Δ4-hexadecenoyl-[acp] + a malonyl-[acp]  (intracellular)

410. acyl-[acyl-carrier-protein]:NAD+ oxidoreductase (MNXR56671_i), EC 1.3.1.9
   H(+) + NADH(2-) + a trans-2-enoyl-[acyl-carrier protein] <=> NAD(+) + acyl-[acyl-carrier protein]  (intracellular)
   Genes: MetaCyc_GHKT_1344_MONOMER
   KEGG R01403

411. MNXR23934_i, EC 1.3.1.9
   H(+) + NADH(2-) + a trans-octadec-2-enoyl-[acp] <=> a stearoyl-[acp] + NAD(+)  (intracellular)

412. MNXR23949_i, EC 1.3.1.9
   H(+) + NADH(2-) + a trans hex-2-enoyl-[acp] <=> a hexanoyl-[acp] + NAD(+)  (intracellular)

413. MNXR63793_i, EC 2.3.1.41
   H(+) + a hexanoyl-[acp] + malonyl-CoA <=> CoA + CO(2) + a 3-oxo-octanoyl-[acp]  (intracellular)
   Genes: MetaCyc_GHKT_983_MONOMER or MetaCyc_GHKT_987_MONOMER

414. MNXR63219_i
   H(+) + a 2(R)-hydroperoxy fatty acid <=> CO(2) + H2O + fatty aldehyde  (intracellular)

415. R03758 (MNXR731_i), EC 1.1.1.103
   2 H(+) + L-2-amino-3-oxobutanoate <=> ammonioacetone + CO(2)  (intracellular)
   KEGG R03758

416. MNXR62640_i, EC 2.5.1.3
   2 H(+) + 2-Methyl-4-amino-5-hydroxymethylpyrimidine diphosphate + 2-(2-carboxy-4-methylthiazol-5-yl)ethyl phosphate <=> diphosphate(3-) + CO(2) + thiamine(1+) monophosphate(2-)  (intracellular)
   Genes: MetaCyc_GHKT_1894_MONOMER or MetaCyc_GHKT_2020_MONOMER

417. 1-Carboxyvinyl carboxyphosphonate phosphorylmutase (decarboxylating) (MNXR8335_i), EC 2.7.8.23
   H(+) + 1-carboxylatovinyl carboxylatophosphonate(3-) <=> CO(2) + 3-[hydroxy(oxido)phosphoranyl]pyruvate(2-)  (intracellular)
   Genes: MetaCyc_GHKT_2037_MONOMER
   KEGG R05165

418. MNXR64061_i, EC 6.4.1.3
   H(+) + 2-carboxyl-cerotoyl-CoA <=> hexacosanoyl-CoA + CO(2)  (intracellular)
   Genes: MetaCyc_GHKT_892_MONOMER or MetaCyc_GHKT_1429_MONOMER

419. MNXR62057_i, EC 4.1.1.8
   H(+) + oxalyl-CoA(5-) <=> CO(2) + formyl-CoA  (intracellular)
   Genes: MetaCyc_GHKT_1381_MONOMER

420. MNXR63855_i, EC 2.8.3.16
   formate + oxalyl-CoA(5-) <=> oxalate(2-) + formyl-CoA  (intracellular)
   Genes: MetaCyc_GHKT_1791_MONOMER

421. MNXR22393_i
   3 H(+) + L-threonate + oxalate(2-) <=> hydrogen peroxide + dehydroascorbate (bicyclic form)  (intracellular)

422. MNXR22392_i
   H(+) + H2O + L-dehydroascorbate <=> dehydroascorbate (bicyclic form)  (intracellular)

423. MNXR22391_i
   H(+) + 2,3-diketogulonate <=> dehydroascorbate (bicyclic form)  (intracellular)

424. MNXR22397_i
   3 H(+) + cyclic-2,3-O-oxalyl-L-threonate <=> dehydroascorbate (bicyclic form)  (intracellular)

425. MNXR62056_i, EC 2.8.3.2
   succinate(2-) + oxalyl-CoA(5-) <=> oxalate(2-) + succinyl-CoA  (intracellular)

426. MNXR61980_i, EC 2.3.1.46
   CoA + O-succinyl-L-homoserinate(1-) <=> L-homoserine zwitterion + succinyl-CoA  (intracellular)

427. MNXR64187_i, EC 6.2.1.5
   ADP + phosphate + succinyl-CoA <=> CoA + succinate(2-) + ATP  (intracellular)
   Genes: MetaCyc_GHKT_1304_MONOMER or MetaCyc_GHKT_1305_MONOMER

428. MNXR52112_i, EC 1.3.5.4
   succinate(2-) + a menaquinone <=> a menaquinol + fumarate(2-)  (intracellular)
   Genes: MetaCyc_GHKT_138_MONOMER

429. MNXR63934_i, EC 1.3.5.3
   protoporphyrinogen(2-) + 3 a menaquinone <=> 3 a menaquinol + Protoporphyrin  (intracellular)

430. MNXR52452_i, EC 1.1.5.4
   a menaquinol + oxaloacetate <=> a menaquinone + (S)-malate  (intracellular)

431. MNXR22505_i, EC 4.3.2.1
   L-canavanine + fumarate(2-) <=> canavaninosuccinate  (intracellular)
   Genes: MetaCyc_GHKT_742_MONOMER or MetaCyc_GHKT_571_MONOMER

432. MNXR62033_i, EC 5.4.99.2
   (R)-methylmalonyl-CoA <=> succinyl-CoA  (intracellular)
   Genes: MetaCyc_GHKT_1297_MONOMER

433. MNXR61462_i, EC 1.2.2.4
   2 H(+) + 2 ferrocytochrome b-561 + CO(2) <=> 2 ferricytochrome b-561 + H2O + carbon monoxide  (intracellular)
   Genes: MetaCyc_GHKT_1528_MONOMER or MetaCyc_GHKT_1529_MONOMER or MetaCyc_GHKT_1798_MONOMER

434. MNXR57132_i, EC 1.2.7.4
   H(+) + CO(2) + reduced ferredoxin <=> oxidized ferredoxin + H2O + carbon monoxide  (intracellular)
   Genes: MetaCyc_GHKT_1528_MONOMER or MetaCyc_GHKT_1529_MONOMER or MetaCyc_GHKT_1798_MONOMER

435. MNXR11510_i, EC 6.3.4.6
   2 H(+) + urea-1-carboxylate + ADP + phosphate <=> urea + CO(2) + H2O + ATP  (intracellular)
   Genes: MetaCyc_GHKT_1371_MONOMER

436. MNXR7076_i, EC 4.1.1.68
   H(+) + (3E)-5-oxopent-3-ene-1,2,5-tricarboxylate <=> CO(2) + 2-oxohept-3-enedioate  (intracellular)
   Genes: MetaCyc_GHKT_1859_MONOMER